One subsystem of newmethylococcus (xinlia/BuildGEM), a genome-scale metabolic model of an organism or community that the file does not name: 18 reactions and 15 genes.

- H2O + D-glycero-alpha-D-manno-Heptose 1,7-bisphosphate -> Phosphoric acid + D-glycero-alpha-D-manno-Heptose 1-phosphate in the cytoplasm. D-glycero-alpha-D-manno-heptose 1,7-bisphosphate 7-phosphohydrolase (EC 3.1.3.83), encoded by MCA2051.
- altro-Heptulose 7-phosphate -> D-glycero-alpha-D-manno-Heptose 7-phosphate in the cytoplasm. D-glycero-alpha-D-manno-heptose 7-phosphate aldose-ketose-isomerase (EC 5.3.1.28), encoded by MCA0183.
- altro-Heptulose 7-phosphate -> D-glycero-beta-D-manno-Heptose 7-phosphate in the cytoplasm. D-glycero-beta-D-manno-heptose-7-phosphate aldose-ketose-isomerase (EC 5.3.1.28), encoded by MCA0183.
- ATP + D-glycero-beta-D-manno-Heptose 7-phosphate -> Adenosine 5'-diphosphate + D-glycero-beta-D-manno-Heptose 1,7-bisphosphate in the cytoplasm. ATP:D-glycero-beta-D-manno-heptose 7-phosphate 1-phosphotransferase (EC 2.7.1.167), encoded by MCA1736.
- H2O + D-glycero-beta-D-manno-Heptose 1,7-bisphosphate -> Phosphoric acid + D-glycero-beta-D-manno-Heptose 1-phosphate in the cytoplasm. D-glycero-beta-D-manno-heptose 1,7-bisphosphate 7-phosphohydrolase (EC 3.1.3.82), encoded by MCA2051.
- ATP + D-glycero-beta-D-manno-Heptose 1-phosphate -> Diphosphoric acid + ADP-D-glycero-beta-D-manno-heptose in the cytoplasm. ATP:D-glycero-beta-D-manno-heptose 1-phosphate adenylyltransferase (EC 2.7.7.70), encoded by MCA1736.
- UDP-N-acetylglucosamine + beta-Hydroxymyristyl-[acyl-carrier protein]; -> Acyl-carrier protein + UDP-3-O-(beta-hydroxymyristoyl)-N-acetylglucosamine; in the cytoplasm. (R)-3-Hydroxytetradecanoly-[acyl-carrier-protein]:UDP-N-acetyl-glucosamine 3-O-(3-hydroxytetradecanoyl)transferase (EC 2.3.1.129), encoded by MCA0397 or MCA2444.
- H2O + UDP-3-O-(beta-hydroxymyristoyl)-N-acetylglucosamine; -> Acetic acid + UDP-3-O-[(3R)-3-hydroxymyristoyl]-alpha-D-glucosamine in the cytoplasm. UDP-3-O-[(3R)-3-hydroxymyristoyl]-N-acetylglucosamine amidohydrolase (EC 3.5.1.108), encoded by MCA2422.
- UDP-3-O-[(3R)-3-hydroxymyristoyl]-alpha-D-glucosamine + beta-Hydroxymyristyl-[acyl-carrier protein]; -> Acyl-carrier protein + UDP-2,3-bis(beta-hydroxymyristoyl)-D-glucosamine; in the cytoplasm. (3R)-3-hydroxymyristoyl-[acyl-carrier protein]:UDP-3-O-[(3R)-3-hydroxymyristoyl]-alpha-D-glucosamine N-acetyltransferase (EC 2.3.1.191), encoded by MCA2588.
- 2,3-Bis(3-hydroxytetradecanoyl)-alpha-D-glucosaminyl 1-phosphate + UDP-2,3-bis(beta-hydroxymyristoyl)-D-glucosamine; -> Uridine 5'-diphosphate + Lipid A disaccharide; in the cytoplasm. UDP-2,3-bis(3-hydroxytetradecanoyl)glucosamine:2,3-bis-(3-hydroxytetradecanoyl)-alpha-D-glucosaminyl-1-phosphate 2,3-bis(3-hydroxytetradecanoyl)-glucosaminyltransferase (EC 2.4.1.182), encoded by MCA0400.
- ATP + Lipid A disaccharide; -> Adenosine 5'-diphosphate + Lipid A disaccharide bisphosphate; in the cytoplasm. ATP:2,3,2',3'-tetrakis(3-hydroxytetradecanoyl)-D-glucosaminyl-beta-D-1,6-glucosaminyl-alpha-phosphate 4-O'-phosphotransferase (EC 2.7.1.130), encoded by MCA0633.
- CMP-3-deoxy-D-manno-octulosonate + Lipid A disaccharide bisphosphate; -> Cytidylic acid + 3-Deoxy-D-manno-octulosonyl-lipid IV(A); in the cytoplasm. CMP-3-deoxy-D-manno-oct-2-ulosonate:lipid IVA 3-deoxy-D-manno-oct-2-ulosonate transferase (EC 2.4.99.12), encoded by MCA2034.
- CMP-3-deoxy-D-manno-octulosonate + 3-Deoxy-D-manno-octulosonyl-lipid IV(A); -> Cytidylic acid + KDO2-lipid IV(A) in the cytoplasm. CMP-3-deoxy-D-manno-oct-2-ulosonate:(KDO)-lipid IVA 3-deoxy-D-manno-oct-2-ulosonate transferase (EC 2.4.99.13), encoded by MCA2034.
- H2O + UDP-2,3-bis(beta-hydroxymyristoyl)-D-glucosamine; -> 5'Uridylic acid + 2,3-Bis(3-hydroxytetradecanoyl)-alpha-D-glucosaminyl 1-phosphate in the cytoplasm. UDP-2,3-bis[(3R)-3-hydroxymyristoyl]-alpha-D-glucosamine 2,3-bis[(3R)-3-hydroxymyristoyl]-beta-D-glucosaminyl 1-phosphate phosphohydrolase (EC 3.6.1.54), encoded by MCA1318.
- H2O + Phosphoenolpyruvate + D-Arabinose 5-phosphate -> Phosphoric acid + 2-Dehydro-3-deoxy-D-octonate 8-phosphate in the cytoplasm. phosphoenolpyruvate:D-arabinose-5-phosphate C-(1-carboxyvinyl)transferase (phosphate-hydrolysing, 2-carboxy-2-oxoethyl-forming); (EC 2.5.1.55), encoded by MCA2514.
- H2O + 2-Dehydro-3-deoxy-D-octonate 8-phosphate -> Phosphoric acid + 3-Deoxyoctulosonic acid in the cytoplasm. 3-Deoxy-D-manno-octulosonate-8-phosphate 8-phosphohydrolase (EC 3.1.3.45), encoded by MCA0745.
- Cytidine triphosphate + 3-Deoxyoctulosonic acid -> Diphosphoric acid + CMP-3-deoxy-D-manno-octulosonate in the cytoplasm. CTP:3-deoxy-D-manno-octulosonate cytidylyltransferase (EC 2.7.7.38), encoded by MCA0635.
- D-Arabinose 5-phosphate <-> D-Ribulose 5-phosphate in the cytoplasm. D-arabinose-5-phosphate aldose-ketose-isomerase (EC 5.3.1.13), encoded by MCA0746.

Genes: MCA2051, MCA0183, MCA1736, MCA2034, MCA0633, MCA0400, MCA2422, MCA0397, MCA2444, MCA2588, MCA1318, MCA0635, MCA0745, MCA2514, MCA0746

Subsystem: Lipopolysaccharide biosynthesis